iMF721_SMBL3FBC2 (mdziurzynski/tac125-metabolic-model): Porphyrin and chlorophyll metabolism
Organism: an organism or community that the file does not name
29 reactions and 24 genes.
The model file names no subsystems; reactions are grouped by the subsystem or pathway that their identifiers have in BiGG, VMH, KEGG or MetaCyc, so a group may be only a fragment of its pathway.

1. S-Adenosyl-L-methionine:uroporphyrin-III C-methyltransferase (rxn02056), EC 4.99.1.4
   2 H+ + Siroheme ⇌ Sirohydrochlorin + Fe2+  (cytosol)
   Genes: PSHA_RS01045

2. S-Adenosyl-L-methionine:uroporphyrin-III C-methyltransferase (rxn02774), EC 1.3.1.76
   NAD + Precorrin 2 ⇌ NADH + H+ + Sirohydrochlorin  (cytosol)
   Genes: PSHA_RS01045

3. Fe(II):oxygen oxidoreductase (rxn00056), EC 1.16.3.1
   O2 + 4 H+ + 4 Fe2+ ⇌ 2 H2O + 4 fe3  (cytosol)
   Genes: PSHA_RS14510 or PSHA_RS12105

4. Protoporphyrin ferro-lyase (rxn00224), EC 4.99.1.1
   Protoporphyrin + Fe2+ ⇌ Heme + 2 H+  (cytosol)
   Genes: PSHA_RS15410

5. Heme O synthase (rxn08707), EC 2.5.1.-
   H2O + Heme + Farnesyldiphosphate ⇌ PPi + hemeO  (cytosol)
   Genes: PSHA_RS10990 or PSHA_RS14055

6. Nicotinate-nucleotide:dimethylbenzimidazole (rxn02897), EC 2.4.2.21
   Nicotinate ribonucleotide + Dimethylbenzimidazole ⇌ H+ + Niacin + alpha-Ribazole 5'-phosphate  (cytosol)
   Genes: PSHA_RS14725

7. alpha-ribazole 5-phosphate phosphatase (rxn03150), EC 3.1.3.73
   H2O + alpha-Ribazole 5'-phosphate → Phosphate + H+ + alpha-Ribazole  (cytosol)
   Genes: PSHA_RS14730

8. Adenosylcobalamin 5'-phosphate synthase (rxn03538), EC 2.7.8.26
   alpha-Ribazole + Adenosylcobinamide-GDP ⇌ GMP + Calomide  (cytosol)
   Genes: PSHA_RS14720

9. cob(I)alamin adenosyltransferase (rxn08194), EC 2.5.1.17
   ATP + Cbl ⇌ Calomide + Triphosphate  (cytosol)
   Genes: PSHA_RS12620 or PSHA_RS14500

10. ATP:cobinamide Cobeta-adenosyltransferase (rxn05029), EC 2.5.1.17
   ATP + Cobinamide ⇌ Triphosphate + Adenosyl cobinamide  (cytosol)
   Genes: PSHA_RS12620 or PSHA_RS14500

11. ATP:cob(I)yrinic acid-a,c-diamide Cobeta-adenosyltransferase (rxn03535), EC 2.5.1.17
   ATP + Cob(I)yrinate diamide ⇌ Triphosphate + Adenosyl cobyrinate diamide  (cytosol)
   Genes: PSHA_RS12620 or PSHA_RS14500

12. adenosylcobyric acid synthase (glutamine-hydrolysing) (rxn03540), EC 6.3.5.10
   4 H2O + 4 ATP + 4 L-Glutamine + Adenosyl cobyrinate diamide ⇌ 4 ADP + 4 Phosphate + 4 L-Glutamate + 4 H+ + Adenosylcobyric acid  (cytosol)
   Genes: PSHA_RS12625

13. L-Glutamate:tRNA(Glu) ligase (AMP-forming) (rxn06937), EC 6.1.1.24
   ATP + L-Glutamate + H+ + tRNA-Glu → PPi + AMP + L-Glutamyl-tRNA-Glu  (cytosol)
   Genes: PSHA_RS03100

14. L-glutamate-semialdehyde: NADP+ (rxn06591), EC 1.2.1.70
   NADPH + H+ + L-Glutamyl-tRNA-Glu ⇌ NADP + L-Glutamate1-semialdehyde + tRNA-Glu  (cytosol)
   Genes: PSHA_RS05205

15. (S)-4-Amino-5-oxopentanoate 4,5-aminomutase (rxn01629), EC 5.4.3.8
   5-Aminolevulinate ⇌ L-Glutamate1-semialdehyde  (cytosol)
   Genes: PSHA_RS11125

16. adenosylcobyric acid:(R)-1-aminopropan-2-ol ligase (ADP-forming) (rxn05054), EC 6.3.1.10
   ATP + 1-Aminopropan-2-ol + Adenosylcobyric acid ⇌ ADP + Phosphate + H+ + Adenosyl cobinamide  (cytosol)
   Genes: PSHA_RS02660

17. Adenosyl cobinamide kinase (rxn03536), EC 2.7.1.156
   ATP + Adenosyl cobinamide → ADP + H+ + Adenosyl cobinamide phosphate  (cytosol)
   Genes: PSHA_RS14715

18. rxn04413, EC 2.7.1.156
   GTP + Adenosyl cobinamide ⇌ GDP + H+ + Adenosyl cobinamide phosphate  (cytosol)
   Genes: PSHA_RS14715

19. Adenosyl cobinamide phosphate guanyltransferase (rxn03537), EC 2.7.7.62
   GTP + H+ + Adenosyl cobinamide phosphate ⇌ PPi + Adenosylcobinamide-GDP  (cytosol)
   Genes: PSHA_RS14715

20. adenosylcobyric acid:(R)-1-aminopropan-2-yl phosphate ligase (rxn04384), EC 6.3.1.10
   ATP + (R)-1-Aminopropan-2-yl phosphate + Adenosylcobyric acid ⇌ ADP + Phosphate + 2 H+ + Adenosyl cobinamide phosphate  (cytosol)
   Genes: PSHA_RS02660

21. 5-Aminolevulinate hydro-lyase(adding 5-aminolevulinate and (rxn00029), EC 4.2.1.24
   2 5-Aminolevulinate ⇌ 2 H2O + H+ + Porphobilinogen  (cytosol)
   Genes: PSHA_RS14420

22. Porphobilinogen ammonia-lyase (polymerizing) (rxn00060), EC 4.3.1.8
   H2O + 4 Porphobilinogen → 4 NH3 + Hydroxymethylbilane  (cytosol)
   Genes: PSHA_RS00500

23. Hydroxymethylbilane hydro-lyase(cyclizing) (rxn02264), EC 4.2.1.75
   Hydroxymethylbilane ⇌ H2O + UroporphyrinogenIII  (cytosol)
   Genes: PSHA_RS00505

24. Uroporphyrinogen-III carboxy-lyase (rxn02288), EC 4.1.1.37
   4 H+ + UroporphyrinogenIII ⇌ 4 CO2 + CoproporphyrinogenIII  (cytosol)
   Genes: PSHA_RS14225

25. Coproporphyrinogen:oxygen oxidoreductase(decarboxylating) (rxn02303), EC 1.3.3.3
   O2 + 2 H+ + CoproporphyrinogenIII ⇌ 2 H2O + 2 CO2 + ProtoporphyrinogenIX  (cytosol)
   Genes: PSHA_RS00145

26. coproporphyrinogen-III:S-adenosyl-L-methionine (rxn04704), EC 1.3.99.22
   2 S-Adenosyl-L-methionine + CoproporphyrinogenIII ⇌ 2 CO2 + 2 L-Methionine + ProtoporphyrinogenIX + 2 5'-Deoxyadenosine  (cytosol)
   Genes: PSHA_RS13520

27. S-Adenosyl-L-methionine:uroporphyrin-III C-methyltransferase (rxn02287), EC 2.1.1.107
   2 S-Adenosyl-L-methionine + UroporphyrinogenIII ⇌ 2 S-Adenosyl-homocysteine + 2 H+ + Precorrin 2  (cytosol)
   Genes: PSHA_RS01045

28. Uroporphyrinogen I carboxy-lyase (rxn03384), EC 4.1.1.37
   4 H+ + UroporphyrinogenI ⇌ 4 CO2 + CoproporphyrinogenI  (cytosol)
   Genes: PSHA_RS14225

29. NADH:cob(III)alamine oxidoreductase (rxn00072), EC 1.16.1.3
   2 H2O + NAD + 2 Vitamin B12r ⇌ NADH + H+ + 2 Aquacobalamin  (cytosol)
   Genes: GapFill

Genes: PSHA_RS10990, PSHA_RS14055, PSHA_RS14715, PSHA_RS01045, PSHA_RS14730, PSHA_RS14510, PSHA_RS12105, PSHA_RS14225, PSHA_RS00500, PSHA_RS14725, PSHA_RS05205, PSHA_RS03100, PSHA_RS15410, PSHA_RS12620, PSHA_RS14500, PSHA_RS14720, PSHA_RS14420, PSHA_RS00505, PSHA_RS00145, PSHA_RS13520, PSHA_RS11125, PSHA_RS12625, PSHA_RS02660, GapFill